lane122s000521_bin.1.s (franciscozorrilla/soil_auxo): Aromatic Compounds Degradation, B Ketoadipate pathway
Organism: an organism or community that the file does not name
5 reactions and 2 genes.
The model file names no subsystems; reactions are grouped by the subsystem or pathway that their identifiers have in BiGG, VMH, KEGG or MetaCyc, so a group may be only a fragment of its pathway.

reaction | equation | compartment | EC | gene rule | PMID
CATDOX: Catechol 1,2-dioxygenase; | Catechol + O2 → Cis,cis-Muconate + 2 H+ | cytosol | 1.13.11.1 | - | -
MUCCYCI: Muconate cycloisomerase | Cis,cis-Muconate + H+ ⇌ Mucolactone | cytosol | 5.5.1.1 | NODE_14_length_132407_cov_114_487969_63 | -
MUCLI: Mucolactone isomerase | Mucolactone ⇌ 5-Oxo-4,5-dihydrofuran-2-acetate | cytosol | 5.3.3.4 | - | -
OXOAEL: 3-oxoadipate enol-lactone hydrolase | 5-Oxo-4,5-dihydrofuran-2-acetate + H2O → 3-Oxoadipate + H+ | cytosol | 3.1.1.24 | NODE_25_length_59885_cov_142_921415_16 | -
3OADPCOAT: 3-oxoadipate CoA-transferase | 3-Oxoadipate + Succinyl-CoA → 3-Oxoadipyl-CoA + Succinate | cytosol | 2.8.3.6 | - | -